A KEGG organism pathway
Organism: Streptomyces sp. ID38640 (Prokaryotes > Bacteria > Actinomycetota > Streptomyces)
The steps and any description are KEGG's general ones. This genome's genes are matched to them by orthology.
Only part of this genome's gene assignments is listed here.

[Genes]
* ligA (G7Z12_10765): DNA ligase (NAD+) [K01972; EC 6.5.1.2]
* dnaE (G7Z12_00860): DNA polymerase III subunit alpha [K02337; EC 2.7.7.7]
* dnaE (G7Z12_27640): DNA polymerase III subunit alpha [K02337; EC 2.7.7.7]
* dnaN (G7Z12_18325): DNA polymerase III subunit beta [K02338; EC 2.7.7.7]
* pcrA (G7Z12_14245): DNA helicase PcrA [K03657; EC 5.6.2.4]

This pathway is Mismatch repair - Streptomyces sp. ID38640.
KEGG pathway stid03430
Class: Genetic Information Processing > Replication and repair
